One subsystem of GCF_916862475 (apachecolab/GEM-Generation-Pipeline), a genome-scale metabolic model of an organism or community that the file does not name: 50 reactions and 22 genes.
The model file names no subsystems; reactions are grouped by the subsystem or pathway that their identifiers have in BiGG, VMH, KEGG or MetaCyc, so a group may be only a fragment of its pathway.

1. Acyl-CoA dehydrogenase (hexanoyl-CoA), EC 1.3.99.3
   FAD + Hexanoyl-CoA (n-C6:0CoA) ⇌ FADH2 + Trans-Hex-2-enoyl-CoA  (cytosol)
   Genes: WP_056863939.1 or WP_056863987.1 or WP_228942211.1 or WP_228942213.1

2. 3-hydroxyacyl-CoA dehydratase (3-hydroxyhexanoyl-CoA), EC 4.2.1.17, 4.2.1.74
   (S)-3-Hydroxyhexanoyl-CoA ⇌ H2O + Trans-Hex-2-enoyl-CoA  (cytosol)
   Genes: WP_056863942.1 or WP_228941471.1 or WP_228942520.1 or WP_228942607.1

3. Acyl-CoA dehydrogenase (octanoyl-CoA), EC 1.3.3.6, 1.3.8.7, 1.3.8.8, 1.3.99.-, 1.3.99.3
   FAD + Octanoyl-CoA (n-C8:0CoA) ⇌ FADH2 + Trans-Oct-2-enoyl-CoA  (cytosol)
   Genes: WP_056863939.1 or WP_056863987.1 or WP_228942213.1

4. 3-hydroxyacyl-CoA dehydratase (3-hydroxyoctanoyl-CoA), EC 4.2.1.17, 4.2.1.74
   (S)-3-Hydroxyoctanoyl-CoA ⇌ H2O + Trans-Oct-2-enoyl-CoA  (cytosol)
   Genes: WP_056863942.1 or WP_228941471.1 or WP_228942520.1 or WP_228942607.1

5. Acyl-CoA dehydrogenase (decanoyl-CoA), EC 1.3.99.3
   Decanoyl-CoA (n-C10:0CoA) + FAD ⇌ Trans-Dec-2-enoyl-CoA + FADH2  (cytosol)
   Genes: WP_056863939.1 or WP_056863987.1 or WP_228942213.1 or WP_228942996.1

6. 3-hydroxyacyl-CoA dehydratase (3-hydroxydecanoyl-CoA), EC 4.2.1.17, 4.2.1.74
   (S)-3-Hydroxydecanoyl-CoA ⇌ Trans-Dec-2-enoyl-CoA + H2O  (cytosol)
   Genes: WP_056863942.1 or WP_228941471.1 or WP_228942520.1 or WP_228942607.1

7. Acyl-CoA dehydrogenase (dodecanoyl-CoA), EC 1.3.3.6, 1.3.8.7, 1.3.8.8, 1.3.99.-, 1.3.99.3
   Dodecanoyl-CoA (n-C12:0CoA) + FAD ⇌ Trans-Dodec-2-enoyl-CoA + FADH2  (cytosol)
   Genes: WP_056863939.1 or WP_056863987.1 or WP_228942213.1 or WP_228942996.1

8. 3-hydroxyacyl-CoA dehydratase (3-hydroxydodecanoyl-CoA), EC 4.2.1.17, 4.2.1.74
   (S)-3-Hydroxydodecanoyl-CoA ⇌ Trans-Dodec-2-enoyl-CoA + H2O  (cytosol)
   Genes: WP_056863942.1 or WP_228941471.1 or WP_228942520.1 or WP_228942607.1

9. Acyl-CoA dehydrogenase (tetradecanoyl-CoA), EC 1.3.3.6, 1.3.8.7, 1.3.8.8, 1.3.8.9, 1.3.99.-, 1.3.99.3
   FAD + Tetradecanoyl-CoA (n-C14:0CoA) ⇌ FADH2 + Trans-Tetradec-2-enoyl-CoA  (cytosol)
   Genes: WP_056863939.1 or WP_056863987.1 or WP_228942213.1 or WP_228942996.1

10. 3-cis-2-trans-enoyl-CoA isomerase, EC 5.3.3.8
   Tetradecenoyl-CoA (n-C14:1CoA) ⇌ Trans-Tetradec-2-enoyl-CoA  (cytosol)
   Genes: WP_056863942.1 or WP_228941471.1 or WP_228942520.1

11. 3-hydroxyacyl-CoA dehydratase (3-hydroxytetradecanoyl-CoA), EC 4.2.1.17, 4.2.1.74
   (S)-3-Hydroxytetradecanoyl-CoA ⇌ H2O + Trans-Tetradec-2-enoyl-CoA  (cytosol)
   Genes: WP_056863942.1 or WP_228941471.1 or WP_228942520.1 or WP_228942607.1

12. Acyl-CoA dehydrogenase (octadecanoyl-CoA)
   FAD + Stearoyl-CoA (n-C18:0CoA) ⇌ FADH2 + Trans-Octadec-2-enoyl-CoA  (cytosol)
   Genes: WP_056863939.1 or WP_056863987.1 or WP_228942213.1

13. 3-cis-2-trans-enoyl-CoA isomerase, EC 5.3.3.8
   Octadecenoyl-CoA (n-C18:1CoA) ⇌ Trans-Octadec-2-enoyl-CoA  (cytosol)
   Genes: WP_056863942.1 or WP_228941471.1 or WP_228942520.1

14. 3-hydroxyacyl-CoA dehydratase (3-hydroxyoctadecanoyl-CoA), EC 4.2.1.134, 4.2.1.17
   (S)-3-Hydroxyoctadecanoyl-CoA ⇌ H2O + Trans-Octadec-2-enoyl-CoA  (cytosol)
   Genes: WP_056863942.1 or WP_228941471.1 or WP_228942520.1 or WP_228942607.1

15. 3-cis-2-trans-enoyl-CoA isomerase, EC 5.3.3.8
   Hexadecenoyl-CoA (n-C16:1CoA) ⇌ Trans-Hexadec-2-enoyl-CoA  (cytosol)
   Genes: WP_056863942.1 or WP_228941471.1 or WP_228942520.1

16. Acyl-CoA dehydrogenase (hexadecanoyl-CoA), EC 1.3.3.6, 1.3.8.7, 1.3.8.8, 1.3.8.9, 1.3.99.-, 1.3.99.3
   FAD + Palmitoyl-CoA (n-C16:0CoA) ⇌ FADH2 + Trans-Hexadec-2-enoyl-CoA  (cytosol)
   Genes: WP_056863939.1 or WP_056863987.1 or WP_228942213.1

17. 3-hydroxyacyl-CoA dehydratase (3-hydroxyhexadecanoyl-CoA), EC 4.2.1.17, 4.2.1.74
   (S)-3-Hydroxyhexadecanoyl-CoA ⇌ H2O + Trans-Hexadec-2-enoyl-CoA  (cytosol)
   Genes: WP_056863942.1 or WP_228941471.1 or WP_228942520.1 or WP_228942607.1

18. Acetyl-CoA C-acetyltransferase, EC 2.3.1.9
   2 Acetyl-CoA ⇌ Acetoacetyl-CoA + CoA  (cytosol)
   Genes: WP_056863518.1 or WP_056905176.1 or WP_228941256.1 or WP_228942619.1

19. 3-hydroxyacyl-CoA dehydrogenase (acetoacetyl-CoA), EC 1.1.1.35
   Acetoacetyl-CoA + H+ + NADH ⇌ (S)-3-Hydroxybutanoyl-CoA + NAD+  (cytosol)
   Genes: WP_056865811.1 or WP_200918968.1 or WP_228942922.1

20. 3-hydroxyacyl-CoA dehydratase (3-hydroxybutanoyl-CoA), EC 4.2.1.150, 4.2.1.17, 4.2.1.55
   (S)-3-Hydroxybutanoyl-CoA ⇌ Crotonoyl-CoA + H2O  (cytosol)
   Genes: WP_056863942.1 or WP_228941471.1 or WP_228942520.1 or WP_228942607.1

21. Acyl-CoA dehydrogenase (butanoyl-CoA)
   Crotonoyl-CoA + FADH2 → Butanoyl-CoA + FAD  (cytosol)
   Genes: WP_228942211.1

22. Acetyl-CoA C-acyltransferase (butanoyl-CoA) (r), EC 2.3.1.16, 2.3.1.9
   Acetyl-CoA + Butanoyl-CoA ⇌ 3-Oxohexanoyl-CoA + CoA  (cytosol)
   Genes: WP_056905176.1

23. 3-hydroxyacyl-CoA dehydrogenase (3-oxohexanoyl-CoA), EC 1.1.1.211, 1.1.1.35
   3-Oxohexanoyl-CoA + H+ + NADH ⇌ (S)-3-Hydroxyhexanoyl-CoA + NAD+  (cytosol)
   Genes: WP_200918968.1 or WP_228942922.1

24. 3-hydroxyacyl-CoA dehydrogenase (3-oxohexanoyl-CoA), EC 1.1.1.211, 1.1.1.35
   (S)-3-Hydroxyhexanoyl-CoA + NAD+ → 3-Oxohexanoyl-CoA + H+ + NADH  (cytosol)
   Genes: WP_056865811.1

25. Acyl-CoA dehydrogenase (butanoyl-CoA), EC 1.3.3.6, 1.3.8.1, 1.3.8.7, 1.3.99.-, 1.3.99.3
   Butanoyl-CoA + FAD → Crotonoyl-CoA + FADH2  (cytosol)
   Genes: WP_056863939.1 or WP_056863987.1 or WP_228942211.1 or WP_228942213.1

26. 3-hydroxyacyl-CoA dehydrogenase (acetoacetyl-CoA), EC 1.1.1.35
   (S)-3-Hydroxybutanoyl-CoA + NAD+ → Acetoacetyl-CoA + H+ + NADH  (cytosol)
   Genes: WP_056865811.1 or WP_228942922.1

27. Acetyl-CoA C-acyltransferase (hexanoyl-CoA) (r), EC 2.3.1.9
   Acetyl-CoA + Hexanoyl-CoA (n-C6:0CoA) ⇌ 3-Oxooctanoyl-CoA + CoA  (cytosol)
   Genes: WP_056905176.1

28. 3-hydroxyacyl-CoA dehydrogenase (3-oxooctanoyl-CoA), EC 1.1.1.211, 1.1.1.35
   3-Oxooctanoyl-CoA + H+ + NADH ⇌ (S)-3-Hydroxyoctanoyl-CoA + NAD+  (cytosol)
   Genes: WP_200918968.1 or WP_228942922.1

29. 3-hydroxyacyl-CoA dehydrogenase (3-oxooctanoyl-CoA), EC 1.1.1.211, 1.1.1.35
   (S)-3-Hydroxyoctanoyl-CoA + NAD+ → 3-Oxooctanoyl-CoA + H+ + NADH  (cytosol)
   Genes: WP_056865811.1

30. Acetyl-CoA C-acyltransferase (octanoyl-CoA) (r), EC 2.3.1.16, 2.3.1.9
   Acetyl-CoA + Octanoyl-CoA (n-C8:0CoA) ⇌ 3-Oxodecanoyl-CoA + CoA  (cytosol)
   Genes: WP_056905176.1

31. 3-hydroxyacyl-CoA dehydrogenase (3-oxodecanoyl-CoA), EC 1.1.1.211, 1.1.1.35
   3-Oxodecanoyl-CoA + H+ + NADH ⇌ (S)-3-Hydroxydecanoyl-CoA + NAD+  (cytosol)
   Genes: WP_200918968.1 or WP_228942922.1

32. 3-hydroxyacyl-CoA dehydrogenase (3-oxodecanoyl-CoA), EC 1.1.1.211, 1.1.1.35
   (S)-3-Hydroxydecanoyl-CoA + NAD+ → 3-Oxodecanoyl-CoA + H+ + NADH  (cytosol)
   Genes: WP_056865811.1

33. Acetyl-CoA C-acyltransferase (decanoyl-CoA) (r), EC 2.3.1.9
   Acetyl-CoA + Decanoyl-CoA (n-C10:0CoA) ⇌ 3-Oxododecanoyl-CoA + CoA  (cytosol)
   Genes: WP_056905176.1

34. 3-hydroxyacyl-CoA dehydrogenase (3-oxododecanoyl-CoA), EC 1.1.1.211, 1.1.1.35
   3-Oxododecanoyl-CoA + H+ + NADH ⇌ (S)-3-Hydroxydodecanoyl-CoA + NAD+  (cytosol)
   Genes: WP_200918968.1 or WP_228942922.1

35. 3-hydroxyacyl-CoA dehydrogenase (3-oxododecanoyl-CoA), EC 1.1.1.211, 1.1.1.35
   (S)-3-Hydroxydodecanoyl-CoA + NAD+ → 3-Oxododecanoyl-CoA + H+ + NADH  (cytosol)
   Genes: WP_056865811.1

36. Acetyl-CoA C-acyltransferase (dodecanoyl-CoA) (r), EC 2.3.1.16, 2.3.1.9
   Acetyl-CoA + Dodecanoyl-CoA (n-C12:0CoA) ⇌ 3-Oxotetradecanoyl-CoA + CoA  (cytosol)
   Genes: WP_056905176.1

37. 3-hydroxyacyl-CoA dehydrogenase (3-oxotetradecanoyl-CoA), EC 1.1.1.211, 1.1.1.35
   3-Oxotetradecanoyl-CoA + H+ + NADH ⇌ (S)-3-Hydroxytetradecanoyl-CoA + NAD+  (cytosol)
   Genes: WP_200918968.1 or WP_228942922.1

38. 3-hydroxyacyl-CoA dehydrogenase (3-oxotetradecanoyl-CoA), EC 1.1.1.211, 1.1.1.35
   (S)-3-Hydroxytetradecanoyl-CoA + NAD+ → 3-Oxotetradecanoyl-CoA + H+ + NADH  (cytosol)
   Genes: WP_056865811.1

39. Acetyl-CoA C-acyltransferase (tetradecanoyl-CoA) (r), EC 2.3.1.155, 2.3.1.16, 2.3.1.9
   Acetyl-CoA + Tetradecanoyl-CoA (n-C14:0CoA) ⇌ 3-Oxohexadecanoyl-CoA + CoA  (cytosol)
   Genes: WP_056905176.1

40. 3-hydroxyacyl-CoA dehydrogenase (3-oxohexadecanoyl-CoA), EC 1.1.1.211, 1.1.1.35
   3-Oxohexadecanoyl-CoA + H+ + NADH ⇌ (S)-3-Hydroxyhexadecanoyl-CoA + NAD+  (cytosol)
   Genes: WP_200918968.1 or WP_228942922.1

41. 3-hydroxyacyl-CoA dehydrogenase (3-oxohexadecanoyl-CoA), EC 1.1.1.211, 1.1.1.35
   (S)-3-Hydroxyhexadecanoyl-CoA + NAD+ → 3-Oxohexadecanoyl-CoA + H+ + NADH  (cytosol)
   Genes: WP_056865811.1

42. Acetyl-CoA acyltransferase (hexadecanoyl-CoA), (r)
   3-Oxooctadecanoyl-CoA + CoA ⇌ Acetyl-CoA + Palmitoyl-CoA (n-C16:0CoA)  (cytosol)
   Genes: WP_056905176.1

43. Acetyl-CoA carboxylase, EC 6.4.1.2
   Acetyl-CoA + ATP + Bicarbonate → ADP + H+ + Malonyl CoA + Phosphate  (cytosol)
   Genes: WP_193661250.1 and WP_228942134.1

44. Malonyl-CoA-ACP transacylase, EC 2.3.1.-, 2.3.1.0, 2.3.1.39, 2.3.1.85, 2.3.1.86
   Acyl carrier protein + Malonyl CoA ⇌ CoA + Malonyl-[acyl-carrier protein]  (cytosol)
   Genes: WP_056864248.1 or WP_056903930.1 or WP_228942333.1

45. Acetyl-CoA:oxalate CoA-transferase
   Acetyl-CoA + Oxalate ⇌ Acetate + Oxalyl-CoA  (cytosol)
   Genes: WP_082499884.1

46. Acetyl-CoA C-acyltransferase (3-oxovaleryl-CoA)
   Acetyl-CoA + Propanoyl-CoA ⇌ 3-Ocopentanoyl-CoA + CoA  (cytosol)
   Genes: WP_056905176.1

47. 3-hydroxyacyl-CoA dehydrogenase (3-hydroxyacyl-CoA dehydrogenase (3-oxovaleryl-CoA))
   3-Ocopentanoyl-CoA + H+ + NADH ⇌ 3-Hydroxypentoyl-CoA + NAD+  (cytosol)
   Genes: WP_056865811.1 or WP_200918968.1 or WP_228942922.1

48. 3-hydroxyacyl-CoA dehydratase (3-hydroxypentanoyl-CoA)
   3-Hydroxypentoyl-CoA ⇌ H2O + Pent-2-enoyl-CoA  (cytosol)
   Genes: WP_056863942.1 or WP_228941471.1 or WP_228942520.1 or WP_228942607.1

49. 3-hydroxyacyl-CoA dehydrogenase (3-oxooctadecanoyl-CoA), peroxisomal, EC 1.1.1.35
   3-Oxooctadecanoyl-CoA + H+ + NADH ⇌ (S)-3-Hydroxyoctadecanoyl-CoA + NAD+  (cytosol)
   Genes: WP_200918968.1 or WP_228942922.1

50. 3-hydroxyacyl-CoA dehydrogenase (3-oxooctadecanoyl-CoA), EC 1.1.1.35
   (S)-3-Hydroxyoctadecanoyl-CoA + NAD+ → 3-Oxooctadecanoyl-CoA + H+ + NADH  (cytosol)
   Genes: WP_228942607.1

Genes: WP_056863518.1, WP_056905176.1, WP_228941256.1, WP_228942619.1, WP_193661250.1, WP_228942134.1, WP_056863939.1, WP_056863987.1, WP_228942211.1, WP_228942213.1, WP_228942996.1, WP_082499884.1, WP_056863942.1, WP_228941471.1, WP_228942520.1, WP_228942607.1, WP_056865811.1, WP_200918968.1, WP_228942922.1, WP_056864248.1, WP_056903930.1, WP_228942333.1

Subsystem: Membrane Lipid Metabolism